SRR9205558.asm1 (Gibbons-Lab/2021_microbiome_course_data): Murein Biosynthesis
Organism: an organism or community that the file does not name
16 reactions and 9 genes.
The model file names no subsystems; reactions are grouped by the subsystem or pathway that their identifiers have in BiGG, VMH, KEGG or MetaCyc, so a group may be only a fragment of its pathway.

1. N-Acetylneuraminate pyruvate-lyase (ACNPLYS), EC 2.5.1.56
   N-Acetyl-D-mannosamine + H2O + Phosphoenolpyruvate <-> N-Acetylneuraminate + Phosphate  (cytosol)

2. Murein polymerizing transglycosylase (MPTG)
   2 Undecaprenyl-diphospho-N-acetylmuramoyl-(N-acetylglucosamine)-L-ala-D-glu-meso-2,6-diaminopimeloyl-D-ala-D-ala [cytosol] -> 2 H+ [cytosol] + Two linked disacharide pentapeptide murein units (uncrosslinked, middle of chain) [periplasm] + 2 Undecaprenyl diphosphate [cytosol]
   Genes: k141_116_107 or k141_68_243 or k141_89_90 or k141_96_322 or (k141_116_107 and k141_68_243) or (k141_116_107 and k141_89_90) or (k141_116_107 and k141_96_322)

3. Murein crosslinking transpeptidase 1A:(A2pm->D-ala) (periplasm) (MCTP1App)
   Two linked disacharide pentapeptide murein units (uncrosslinked, middle of chain) -> D-Alanine + Two disacharide linked murein units, pentapeptide crosslinked tetrapeptide (A2pm->D-ala) (middle of chain)  (periplasm)
   Genes: k141_116_111 or k141_68_243 or k141_95_24 or k141_96_322

4. Murein D,D-carboxypeptidase (murein5px4p) (periplasm) (MDDCP1pp), EC 3.4.16.4
   H2O + Two disacharide linked murein units, pentapeptide crosslinked tetrapeptide (A2pm->D-ala) (middle of chain) -> D-Alanine + Two disacharide linked murein units, tetrapeptide corsslinked tetrapeptide (A2pm->D-ala) (middle of chain)  (periplasm)
   Genes: k141_108_204

5. Murein L,D-carboxypeptidase (murein5px4p) (periplasm) (MLDCP1App), EC 3.4.17.13
   H2O + Two disacharide linked murein units, pentapeptide crosslinked tetrapeptide (A2pm->D-ala) (middle of chain) -> D-Alanyl-D-alanine + Two disacharide linked murein units, tripeptide crosslinked tetrapeptide (A2pm->D-ala) (middle of chain)  (periplasm)
   Genes: k141_118_106

6. Murein crosslinking transpeptidase 1B:(A2pm->A2pm) (periplasm) (MCTP1Bpp)
   Two linked disacharide pentapeptide murein units (uncrosslinked, middle of chain) -> D-Alanyl-D-alanine + Two disacharide linked murein units, pentapeptide corsslinked tripeptide (A2pm->A2pm) (middle of chain)  (periplasm)
   Genes: k141_118_106 or k141_68_243 or k141_95_24 or k141_96_322

7. Murein L,D-carboxypeptidase (murein5px3p) (periplasm) (MLDCP3App), EC 3.4.17.13
   H2O + Two disacharide linked murein units, pentapeptide corsslinked tripeptide (A2pm->A2pm) (middle of chain) -> D-Alanyl-D-alanine + Two disacharide linked murein units, tripeptide crosslinked tripeptide (A2pm->A2pm) (middle of chain)  (periplasm)
   Genes: k141_118_106

8. Murein D,D-carboxypeptidase (murein5p5p) (periplasm) (MDDCP3pp), EC 3.4.16.4
   H2O + Two linked disacharide pentapeptide murein units (uncrosslinked, middle of chain) -> D-Alanine + Two linked disacharide pentapeptide and tetrapeptide murein units (uncrosslinked, middle of chain)  (periplasm)
   Genes: k141_108_204

9. Murein D,D-carboxypeptidase (murein5p4p) (periplasm) (MDDCP4pp), EC 3.4.16.4
   H2O + Two linked disacharide pentapeptide and tetrapeptide murein units (uncrosslinked, middle of chain) -> D-Alanine + Two linked disacharide tetrapeptide murein units (uncrosslinked, middle of chain)  (periplasm)
   Genes: k141_108_204

10. Murein L,D-carboxypeptidase (murein4p4p) (periplasm) (MLDCP1Bpp), EC 3.4.17.13
   H2O + Two linked disacharide tetrapeptide murein units (uncrosslinked, middle of chain) -> D-Alanine + Two linked disacharide tetrapeptide and tripeptide murein units (uncrosslinked, middle of chain)  (periplasm)
   Genes: k141_118_106

11. Murein L,D-carboxypeptidase (murein4p3p) (periplasm) (MLDCP2Bpp), EC 3.4.17.13
   H2O + Two linked disacharide tetrapeptide and tripeptide murein units (uncrosslinked, middle of chain) -> D-Alanine + Two linked disacharide tripeptide murein units (uncrosslinked, middle of chain)  (periplasm)
   Genes: k141_118_106

12. Murein L,D-carboxypeptidase (murein5p5p) (periplasm) (MLDCP2App), EC 3.4.17.13
   H2O + Two linked disacharide pentapeptide murein units (uncrosslinked, middle of chain) -> D-Alanyl-D-alanine + Two linked disacharide pentapeptide and tripeptide murein units (uncrosslinked, middle of chain)  (periplasm)
   Genes: k141_118_106

13. Murein D,D-carboxypeptidase (murein5p3p) (periplasm) (MDDCP5pp), EC 3.4.16.4
   H2O + Two linked disacharide pentapeptide and tripeptide murein units (uncrosslinked, middle of chain) -> D-Alanine + Two linked disacharide tetrapeptide and tripeptide murein units (uncrosslinked, middle of chain)  (periplasm)
   Genes: k141_108_204

14. Murein polymerizing transglycosylase 2 (three linked units) (MPTG2)
   Two linked disacharide pentapeptide murein units (uncrosslinked, middle of chain) [periplasm] + Undecaprenyl-diphospho-N-acetylmuramoyl-(N-acetylglucosamine)-L-ala-D-glu-meso-2,6-diaminopimeloyl-D-ala-D-ala [cytosol] -> H+ [cytosol] + Three linked disacharide pentapeptide murein units (uncrosslinked, middle of chain) [periplasm] + Undecaprenyl diphosphate [cytosol]
   Genes: k141_108_68 or k141_116_107 or k141_68_243 or k141_89_90 or k141_96_322 or (k141_116_107 and k141_68_243) or (k141_116_107 and k141_89_90) or (k141_116_107 and k141_96_322)

15. Murein crosslinking transpeptidase 1A:(A2pm->D-ala) (periplasm) (MCTP2App)
   Three linked disacharide pentapeptide murein units (uncrosslinked, middle of chain) -> 2 D-Alanine + Three disacharide linked murein units (pentapeptide crosslinked tetrapeptide (A2pm->D-ala) tetrapeptide corsslinked tetrapeptide (A2pm->D-ala)) (middle of chain)  (periplasm)
   Genes: k141_116_111 or k141_68_243 or k141_95_24 or k141_96_322

16. Murein D,D-carboxypeptidase (murein5px4px4p) (periplasm) (MDDCP2pp), EC 3.4.16.4
   H2O + Three disacharide linked murein units (pentapeptide crosslinked tetrapeptide (A2pm->D-ala) tetrapeptide corsslinked tetrapeptide (A2pm->D-ala)) (middle of chain) -> D-Alanine + Three disacharide linked murein units (tetrapeptide crosslinked tetrapeptide (A2pm->D-ala) & tetrapeptide corsslinked tetrapeptide (A2pm->D-ala)) (middle of chain)  (periplasm)
   Genes: k141_108_204